One subsystem of iEco1288_CFTO73 (laurashub/BMI206IndividualProject), a genome-scale metabolic model of an organism or community that the file does not name: 164 reactions and 143 genes.

1. acyl-carrier protein synthase, EC 2.7.8.7
   apoprotein + Coenzyme A -> acyl carrier protein + H+ + Adenosine 3',5'-bisphosphate  (cytosol)
   Genes: (c3087) or (c4268)

2. 4-amino-4-deoxychorismate synthase
   chorismate + L-Glutamine -> 4-amino-4-deoxychorismate + L-Glutamate  (cytosol)
   Genes: c2217 and c4135

3. 4-aminobenzoate synthase
   4-amino-4-deoxychorismate -> 4-Aminobenzoate + H+ + Pyruvate  (cytosol)
   Genes: NONE

4. dihydropteroate synthase, EC 2.5.1.15
   4-Aminobenzoate + 6-hydroxymethyl-dihydropterin pyrophosphate -> Dihydropteroate + Diphosphate  (cytosol)
   Genes: c3933

5. dihydrofolate synthase, EC 6.3.2.12
   ATP + Dihydropteroate + L-Glutamate -> ADP + 7,8-Dihydrofolate + H+ + Phosphate  (cytosol)
   Genes: c2860

6. dihydrofolate reductase, EC 1.5.1.3
   7,8-Dihydrofolate + H+ + Nicotinamide adenine dinucleotide phosphate - reduced <-> Nicotinamide adenine dinucleotide phosphate + 5,6,7,8-Tetrahydrofolate  (cytosol)
   Genes: (c0058) or (c1998)

7. 1-deoxy-D-xylulose 5-phosphate synthase
   Glyceraldehyde 3-phosphate + H+ + Pyruvate -> CO2 + 1-deoxy-D-xylulose 5-phosphate  (cytosol)
   Genes: c0531

8. 1-deoxy-D-xylulose reductoisomerase
   1-deoxy-D-xylulose 5-phosphate + H+ + Nicotinamide adenine dinucleotide phosphate - reduced -> 2-C-methyl-D-erythritol 4-phosphate + Nicotinamide adenine dinucleotide phosphate  (cytosol)
   Genes: NONE

9. 2-C-methyl-D-erythritol 4-phosphate cytidylyltransferase
   2-C-methyl-D-erythritol 4-phosphate + CTP + H+ -> 4-(cytidine 5'-diphospho)-2-C-methyl-D-erythritol + Diphosphate  (cytosol)
   Genes: c3314

10. 4-(cytidine 5'-diphospho)-2-C-methyl-D-erythritol kinase
   4-(cytidine 5'-diphospho)-2-C-methyl-D-erythritol + ATP -> 2-phospho-4-(cytidine 5'-diphospho)-2-C-methyl-D-erythritol + ADP + H+  (cytosol)
   Genes: c1666

11. 2-C-methyl-D-erythritol 2,4-cyclodiphosphate synthase
   2-phospho-4-(cytidine 5'-diphospho)-2-C-methyl-D-erythritol -> 2-C-methyl-D-erythritol 2,4-cyclodiphosphate + CMP  (cytosol)
   Genes: c3313

12. 2C-methyl-D-erythritol 2,4 cyclodiphosphate dehydratase
   2-C-methyl-D-erythritol 2,4-cyclodiphosphate + Nicotinamide adenine dinucleotide - reduced -> 1-hydroxy-2-methyl-2-(E)-butenyl 4-diphosphate + H2O + Nicotinamide adenine dinucleotide  (cytosol)
   Genes: c3037

13. 1-hydroxy-2-methyl-2-(E)-butenyl 4-diphosphate reductase (dmpp)
   1-hydroxy-2-methyl-2-(E)-butenyl 4-diphosphate + H+ + Nicotinamide adenine dinucleotide - reduced -> Dimethylallyl diphosphate + H2O + Nicotinamide adenine dinucleotide  (cytosol)
   Genes: c0033

14. dimethylallyltranstransferase, EC 2.5.1.1
   Dimethylallyl diphosphate + Isopentenyl diphosphate -> Geranyl diphosphate + Diphosphate  (cytosol)
   Genes: c0532

15. geranyltranstransferase, EC 2.5.1.10
   Geranyl diphosphate + Isopentenyl diphosphate -> Farnesyl diphosphate + Diphosphate  (cytosol)
   Genes: c0532

16. Heme O synthase
   Farnesyl diphosphate + H2O + Protoheme -> Heme O + Diphosphate  (cytosol)
   Genes: c0539

17. Octaprenyl pyrophosphate synthase
   Farnesyl diphosphate + 5 Isopentenyl diphosphate -> all-trans-Octaprenyl diphosphate + 5 Diphosphate  (cytosol)
   Genes: c3945

18. 1,4-dihydroxy-2-naphthoate octaprenyltransferase
   1,4-Dihydroxy-2-naphthoate + H+ + all-trans-Octaprenyl diphosphate -> 2-Demethylmenaquinol 8 + CO2 + Diphosphate  (cytosol)
   Genes: c4883

19. S-adenosylmethione:2-demthylmenaquinole methyltransferase (menaquinone 8)
   2-Demethylmenaquinol 8 + S-Adenosyl-L-methionine -> S-Adenosyl-L-homocysteine + H+ + Menaquinol 8  (cytosol)
   Genes: c4782

20. Hydroxybenzoate octaprenyltransferase
   4-Hydroxybenzoate + all-trans-Octaprenyl diphosphate -> 3-Octaprenyl-4-hydroxybenzoate + Diphosphate  (cytosol)
   Genes: c5010

21. Octaprenyl-hydroxybenzoate decarboxylase
   3-Octaprenyl-4-hydroxybenzoate + H+ -> 2-Octaprenylphenol + CO2  (cytosol)
   Genes: (c4790) or (c2855)

22. 2-Octaprenylphenol hydroxylase
   2-Octaprenylphenol + 0.5 O2 -> 2-Octaprenyl-6-hydroxyphenol  (cytosol)
   Genes: c4784

23. 2-octaprenyl-6-hydroxyphenol methylase
   2-Octaprenyl-6-hydroxyphenol + S-Adenosyl-L-methionine -> 2-Octaprenyl-6-methoxyphenol + S-Adenosyl-L-homocysteine + H+  (cytosol)
   Genes: c2774

24. 2-octaprenyl-6-methoxyphenol hydroxylase
   2-Octaprenyl-6-methoxyphenol + 0.5 O2 -> 2-Octaprenyl-6-methoxy-1,4-benzoquinol  (cytosol)
   Genes: c3489

25. 2-Octaprenyl-6-methoxy-benzoquinol methylase
   2-Octaprenyl-6-methoxy-1,4-benzoquinol + S-Adenosyl-L-methionine -> 2-Octaprenyl-3-methyl-6-methoxy- 1,4-benzoquinol + S-Adenosyl-L-homocysteine + H+  (cytosol)
   Genes: c4782

26. 2-Octaprenyl-3-methyl-6-methoxy-1,4-benzoquinol hydroxylase
   2-Octaprenyl-3-methyl-6-methoxy- 1,4-benzoquinol + 0.5 O2 -> 2-Octaprenyl-3-methyl-5-hydroxy-6-methoxy-1,4-benzoquinol  (cytosol)
   Genes: c0748

27. 3-Dimethylubiquinonol 3-methyltransferase
   2-Octaprenyl-3-methyl-5-hydroxy-6-methoxy-1,4-benzoquinol + S-Adenosyl-L-methionine -> S-Adenosyl-L-homocysteine + H+ + Ubiquinol-8  (cytosol)
   Genes: c2774

28. 2-Octaprenyl-3-methyl-6-methoxy-1,4-benzoquinol hydroxylase (anaerobic)
   2-Octaprenyl-3-methyl-6-methoxy- 1,4-benzoquinol + 2 ATP + 3 H2O + Nicotinamide adenine dinucleotide -> 2-Octaprenyl-3-methyl-5-hydroxy-6-methoxy-1,4-benzoquinol + 2 ADP + 3 H+ + Nicotinamide adenine dinucleotide - reduced + 2 Phosphate  (cytosol)
   Genes: NONE

29. 2-octaprenyl-6-methoxyphenol hydroxylase (anaerobic)
   2-Octaprenyl-6-methoxyphenol + 2 ATP + 3 H2O + Nicotinamide adenine dinucleotide -> 2-Octaprenyl-6-methoxy-1,4-benzoquinol + 2 ADP + 3 H+ + Nicotinamide adenine dinucleotide - reduced + 2 Phosphate  (cytosol)
   Genes: NONE

30. 2-Octaprenylphenol hydroxylase (anaerobic)
   2-Octaprenylphenol + 2 ATP + 3 H2O + Nicotinamide adenine dinucleotide -> 2-Octaprenyl-6-hydroxyphenol + 2 ADP + 3 H+ + Nicotinamide adenine dinucleotide - reduced + 2 Phosphate  (cytosol)
   Genes: NONE

31. Undecaprenyl diphosphate synthase
   Farnesyl diphosphate + 8 Isopentenyl diphosphate -> 8 Diphosphate + Undecaprenyl diphosphate  (cytosol)
   Genes: c0211

32. isopentenyl-diphosphate D-isomerase, EC 5.3.3.2
   Isopentenyl diphosphate <-> Dimethylallyl diphosphate  (cytosol)
   Genes: c3467

33. 1-hydroxy-2-methyl-2-(E)-butenyl 4-diphosphate reductase (ipdp)
   1-hydroxy-2-methyl-2-(E)-butenyl 4-diphosphate + H+ + Nicotinamide adenine dinucleotide - reduced -> H2O + Isopentenyl diphosphate + Nicotinamide adenine dinucleotide  (cytosol)
   Genes: c0033

34. Pyridoxine 5'-phosphate synthase
   1-deoxy-D-xylulose 5-phosphate + Nicotinamide adenine dinucleotide + O-Phospho-4-hydroxy-L-threonine -> CO2 + 2 H2O + H+ + Nicotinamide adenine dinucleotide - reduced + Pyridoxine 5'-phosphate + Phosphate  (cytosol)
   Genes: c0065 and c3088

35. pyridoxine 5'-phosphate oxidase (anaerboic
   Nicotinamide adenine dinucleotide + Pyridoxine 5'-phosphate -> H+ + Nicotinamide adenine dinucleotide - reduced + Pyridoxal 5'-phosphate  (cytosol)
   Genes: NONE

36. D-alanine transaminase
   D-Alanine + Pyridoxal 5'-phosphate -> Pyridoxamine 5'-phosphate + Pyruvate  (cytosol)
   Genes: (c1003) or (c3073)

37. hypothetical enyme
   H2O + Pyridoxamine 5'-phosphate -> Phosphate + Pyridoxamine  (cytosol)
   Genes: NONE

38. pyridoxamine kinase, EC 2.7.1.35
   ATP + Pyridoxamine -> ADP + H+ + Pyridoxamine 5'-phosphate  (cytosol)
   Genes: c2953

39. pyridoxamine 5'-phosphate oxidase, EC 1.4.3.5
   H2O + O2 + Pyridoxamine 5'-phosphate -> Hydrogen peroxide + Ammonium + Pyridoxal 5'-phosphate  (cytosol)
   Genes: c2030

40. alanine transaminase
   L-Alanine + Pyridoxal 5'-phosphate -> Pyridoxamine 5'-phosphate + Pyruvate  (cytosol)
   Genes: (c3073) or (c1003)

41. Pyridoxal 5-phosphate phosphatase
   H2O + Pyridoxal 5'-phosphate -> Phosphate + Pyridoxal  (cytosol)
   Genes: c0843

42. pyridoxal kinase, EC 2.7.1.35
   ATP + Pyridoxal -> ADP + H+ + Pyridoxal 5'-phosphate  (cytosol)
   Genes: (c2953) or (c2028)

43. pyridoxine 5'-phosphate oxidase, EC 1.4.3.5
   O2 + Pyridoxine 5'-phosphate -> Hydrogen peroxide + Pyridoxal 5'-phosphate  (cytosol)
   Genes: c2030

44. Pyridoxine 5-phosphate phosphatase
   H2O + Pyridoxine 5'-phosphate -> Phosphate + Pyridoxine  (cytosol)
   Genes: NONE

45. pyridoxine kinase, EC 2.7.1.35
   ATP + Pyridoxine -> ADP + H+ + Pyridoxine 5'-phosphate  (cytosol)
   Genes: c2953

46. thiazole phosphate synthesis
   ATP + L-Cysteine + 1-deoxy-D-xylulose 5-phosphate + L-Tyrosine -> 4-Hydroxy-benzyl alcohol + 4-Methyl-5-(2-phosphoethyl)-thiazole + L-Alanine + AMP + CO2 + H2O + H+ + Diphosphate  (cytosol)
   Genes: c0534 and c3056 and c4946 and c4947 and c4948 and c4949

47. thiamine-phosphate diphosphorylase, EC 2.5.1.3
   2-Methyl-4-amino-5-hydroxymethylpyrimidine diphosphate + 4-Methyl-5-(2-phosphoethyl)-thiazole + H+ -> Diphosphate + Thiamin monophosphate  (cytosol)
   Genes: c4950

48. thiamine-phosphate kinase, EC 2.7.4.16
   ATP + Thiamin monophosphate -> ADP + Thiamine diphosphate  (cytosol)
   Genes: c0528

49. 2-oxoglutarate decarboxylase, EC 4.1.1.71
   2-Oxoglutarate + H+ + Thiamine diphosphate -> CO2 + Succinate semialdehyde-thiamin diphosphate anion  (cytosol)
   Genes: c2808

50. 2-succinyl-6-hydroxy-2,4-cyclohexadiene 1-carboxylate synthase
   Isochorismate + Succinate semialdehyde-thiamin diphosphate anion -> 2-Succinyl-6-hydroxy-2,4-cyclohexadiene-1-carboxylate + Pyruvate + Thiamine diphosphate  (cytosol)
   Genes: c2808

51. O-succinylbenzoate-CoA synthase
   2-Succinyl-6-hydroxy-2,4-cyclohexadiene-1-carboxylate -> H2O + o-Succinylbenzoate  (cytosol)
   Genes: c2804

52. o-succinylbenzoate-CoA ligase, EC 6.2.1.26
   ATP + Coenzyme A + o-Succinylbenzoate -> AMP + Diphosphate + O-Succinylbenzoyl-CoA  (cytosol)
   Genes: c2803

53. naphthoate synthase, EC 4.1.3.36
   O-Succinylbenzoyl-CoA -> Coenzyme A + 1,4-Dihydroxy-2-naphthoate  (cytosol)
   Genes: c2805

54. thiamin pyrophosphatase, EC 3.6.1.15
   H2O + Thiamine diphosphate -> H+ + Phosphate + Thiamin monophosphate  (cytosol)
   Genes: c1513

55. 8-amino-7-oxononanoate synthase, EC 2.3.1.47
   L-Alanine + H+ + Pimeloyl-CoA <-> 8-Amino-7-oxononanoate + CO2 + Coenzyme A  (cytosol)
   Genes: c0856

56. adenosylmethionine-8-amino-7-oxononanoate transaminase, EC 2.6.1.62
   8-Amino-7-oxononanoate + S-Adenosyl-L-methionine <-> S-Adenosyl-4-methylthio-2-oxobutanoate + 7,8-Diaminononanoate  (cytosol)
   Genes: c0853

57. dethiobiotin synthase, EC 6.3.3.3
   ATP + CO2 + 7,8-Diaminononanoate -> ADP + Dethiobiotin + 3 H+ + Phosphate  (cytosol)
   Genes: (c0858) or (c1984)

58. Biotin synthase, EC 2.8.1.6
   S-Adenosyl-L-methionine + Dethiobiotin + Sulfur -> Biotin + 5'-Deoxyadenosine + H+ + L-Methionine  (cytosol)
   Genes: c0855

59. 5'-deoxyadenosine nuclosidase
   5'-Deoxyadenosine + H2O -> 5'-deoxyribose + Adenine  (cytosol)
   Genes: c0195

60. gamma-glutamylcysteine synthetase, EC 6.3.2.2
   ATP + L-Cysteine + L-Glutamate -> ADP + gamma-L-Glutamyl-L-cysteine + H+ + Phosphate  (cytosol)
   Genes: c3245

61. glutathione synthetase, EC 6.3.2.3
   ATP + gamma-L-Glutamyl-L-cysteine + Glycine -> ADP + Reduced glutathione + H+ + Phosphate  (cytosol)
   Genes: c3533

62. formaldehyde glutathione ligase (spontaneous)
   Formaldehyde + Reduced glutathione <-> hydroxymethylglutathione  (cytosol)
   Genes: none (spontaneous)

63. formaldehyde dehydrogenase
   hydroxymethylglutathione + Nicotinamide adenine dinucleotide <-> H+ + Nicotinamide adenine dinucleotide - reduced + S-Formylglutathione  (cytosol)
   Genes: c0465

64. S-Formylglutathione hydralase, EC 3.1.2.12
   H2O + S-Formylglutathione -> Formate + Reduced glutathione + H+  (cytosol)
   Genes: (c2689) or (c0464)

65. glutathione peroxidase
   2 Reduced glutathione + Hydrogen peroxide -> Oxidized glutathione + 2 H2O  (cytosol)
   Genes: c2106

66. glutathione oxidoreductase, EC 1.8.1.7
   Oxidized glutathione + H+ + Nicotinamide adenine dinucleotide phosphate - reduced <-> 2 Reduced glutathione + Nicotinamide adenine dinucleotide phosphate  (cytosol)
   Genes: c4299

67. Glutamyl-tRNA synthetase, EC 6.1.1.17
   ATP + L-Glutamate + tRNA (Glu) -> AMP + L-Glutamyl-tRNA(Glu) + Diphosphate  (cytosol)
   Genes: c2936

68. glutamyl-tRNA reductase
   L-Glutamyl-tRNA(Glu) + H+ + Nicotinamide adenine dinucleotide phosphate - reduced -> L-Glutamate 1-semialdehyde + Nicotinamide adenine dinucleotide phosphate + tRNA (Glu)  (cytosol)
   Genes: c1668

69. glutamate-1-semialdehyde aminotransferase, EC 5.4.3.8
   L-Glutamate 1-semialdehyde <-> 5-Amino-4-oxopentanoate  (cytosol)
   Genes: c0189

70. porphobilinogen synthase, EC 4.2.1.24
   2 5-Amino-4-oxopentanoate -> 2 H2O + H+ + Porphobilinogen  (cytosol)
   Genes: c0477

71. hydroxymethylbilane synthase, EC 4.3.1.8
   H2O + 4 Porphobilinogen -> Hydroxymethylbilane + 4 Ammonium  (cytosol)
   Genes: c4724

72. uroporphyrinogen-III synthase, EC 4.2.1.75
   Hydroxymethylbilane -> H2O + Uroporphyrinogen III  (cytosol)
   Genes: c4723

73. uroporphyrinogen methyltransferase, EC 2.1.1.107
   2 S-Adenosyl-L-methionine + Uroporphyrinogen III -> 2 S-Adenosyl-L-homocysteine + dihydrosirohydrochlorin + H+  (cytosol)
   Genes: (c4722) or (c4144)

74. sirohydrochlorin dehydrogenase (NAD)
   dihydrosirohydrochlorin + Nicotinamide adenine dinucleotide -> H+ + Nicotinamide adenine dinucleotide - reduced + sirohydrochlorin  (cytosol)
   Genes: c4144

75. sirohydrochlorin ferrochetalase
   Fe2+ + sirohydrochlorin -> 3 H+ + Siroheme  (cytosol)
   Genes: c4144

76. uroporphyrinogen decarboxylase (uroporphyrinogen III), EC 4.1.1.37
   4 H+ + Uroporphyrinogen III -> 4 CO2 + Coproporphyrinogen III  (cytosol)
   Genes: c4954

77. coproporphyrinogen oxidase (O2 required), EC 1.3.3.3
   Coproporphyrinogen III + 2 H+ + O2 -> 2 CO2 + 2 H2O + Protoporphyrinogen IX  (cytosol)
   Genes: c2970

78. protoporphyrinogen oxidase (aerobic), EC 1.3.3.4
   1.5 O2 + Protoporphyrinogen IX -> 3 H2O + Protoporphyrin  (cytosol)
   Genes: c4797

79. Ferrochelatase, EC 4.99.1.1
   Fe2+ + Protoporphyrin -> 2 H+ + Protoheme  (cytosol)
   Genes: c0595

80. protoporphyrinogen oxidase (anaerobic), EC 1.3.3.4
   3 Fumarate + Protoporphyrinogen IX -> Protoporphyrin + 3 Succinate  (cytosol)
   Genes: c4797

81. Oxygen Independent coproporphyrinogen-III oxidase
   2 S-Adenosyl-L-methionine + Coproporphyrinogen III -> 2 CO2 + 2 5'-Deoxyadenosine + 2 L-Methionine + Protoporphyrinogen IX  (cytosol)
   Genes: c4816

82. O-Phospho-4-hydroxy-L-threonine:2-oxoglutarate aminotransferase, EC 2.6.1.52
   L-Glutamate + 2-Oxo-3-hydroxy-4-phosphobutanoate <-> 2-Oxoglutarate + O-Phospho-4-hydroxy-L-threonine  (cytosol)
   Genes: c1045

83. 4-Hydroxy-L-threonine synthase
   H2O + O-Phospho-4-hydroxy-L-threonine -> 4-Hydroxy-L-threonine + Phosphate  (cytosol)
   Genes: c0005

84. 4-amino-2-methyl-5-phosphomethylpyrimidine synthetase
   5-amino-1-(5-phospho-D-ribosyl)imidazole + H2O + Nicotinamide adenine dinucleotide -> 4-Amino-2-methyl-5-phosphomethylpyrimidine + 2 Formate + 3 H+ + Nicotinamide adenine dinucleotide - reduced  (cytosol)
   Genes: c4951

85. phosphomethylpyrimidine kinase, EC 2.7.4.7
   4-Amino-2-methyl-5-phosphomethylpyrimidine + ATP -> 2-Methyl-4-amino-5-hydroxymethylpyrimidine diphosphate + ADP  (cytosol)
   Genes: c2630

86. 2-Methyl-4-amino-5-hydroxymethylpyrimidine diphosphatase
   2-Methyl-4-amino-5-hydroxymethylpyrimidine diphosphate + H2O -> 4-Amino-2-methyl-5-phosphomethylpyrimidine + H+ + Phosphate  (cytosol)
   Genes: (c0562) or (c1513)

87. aspartate 1-decarboxylase, EC 4.1.1.11
   L-Aspartate + H+ -> beta-Alanine + CO2  (cytosol)
   Genes: c0160

88. pantothenate synthase, EC 6.3.2.1
   beta-Alanine + ATP + (R)-Pantoate -> AMP + H+ + (R)-Pantothenate + Diphosphate  (cytosol)
   Genes: NONE

89. pantothenate kinase, EC 2.7.1.33
   ATP + (R)-Pantothenate -> D-4'-Phosphopantothenate + ADP + H+  (cytosol)
   Genes: c4933

90. phosphopantothenate-cysteine ligase, EC 6.3.2.5
   D-4'-Phosphopantothenate + CTP + L-Cysteine -> N-((R)-4-Phosphopantothenoyl)-L-cysteine + CMP + H+ + Diphosphate  (cytosol)
   Genes: c4463

91. phosphopantothenoylcysteine decarboxylase, EC 4.1.1.36
   N-((R)-4-Phosphopantothenoyl)-L-cysteine + H+ -> CO2 + Pantetheine 4'-phosphate  (cytosol)
   Genes: c4463

92. pantetheine-phosphate adenylyltransferase, EC 2.7.7.3
   ATP + H+ + Pantetheine 4'-phosphate -> Dephospho-CoA + Diphosphate  (cytosol)
   Genes: c4458

93. dephospho-CoA kinase, EC 2.7.1.24
   ATP + Dephospho-CoA -> ADP + Coenzyme A + H+  (cytosol)
   Genes: c0123

94. triphosphoribosyl-dephospho-CoA synthase
   ATP + Dephospho-CoA -> 2'-(5''-triphosphoribosyl)-3'-dephospho-CoA + Adenine  (cytosol)
   Genes: c0701

95. L-aspartate oxidase
   L-Aspartate + Ubiquinone-8 -> H+ + Iminoaspartate + Ubiquinol-8  (cytosol)
   Genes: c3098

96. quinolinate synthase
   Dihydroxyacetone phosphate + Iminoaspartate -> 2 H2O + Phosphate + Quinolinate  (cytosol)
   Genes: c0825

97. nicotinate-nucleotide diphosphorylase (carboxylating), EC 2.4.2.19
   2 H+ + 5-Phospho-alpha-D-ribose 1-diphosphate + Quinolinate -> CO2 + Nicotinate D-ribonucleotide + Diphosphate  (cytosol)
   Genes: c0128

98. Nicotinate-nucleotide dimethylbenzimidazole phosphoribosyltransferase
   5,6-Dimethylbenzimidazole + Nicotinate D-ribonucleotide -> N1-(5-Phospho-alpha-D-ribosyl)-5,6-dimethylbenzimidazole + H+ + Nicotinate  (cytosol)
   Genes: c2477

99. alpha-ribazole 5-phosphate phosphatase
   N1-(5-Phospho-alpha-D-ribosyl)-5,6-dimethylbenzimidazole + H2O -> Phosphate + N1-(alpha-D-ribosyl)-5,6-dimethylbenzimidazole  (cytosol)
   Genes: c0729

100. Adenosylcobalamin 5'-phosphate synthase
   Adenosine-GDP-cobinamide + N1-(alpha-D-ribosyl)-5,6-dimethylbenzimidazole -> Adenosylcobalamin + GMP + H+  (cytosol)
   Genes: c2478

101. cob(I)alamin adenosyltransferase, EC 2.5.1.17
   ATP + Cob(I)alamin + H+ <-> Adenosylcobalamin + Inorganic triphosphate  (cytosol)
   Genes: (c1735) or (c2984)

102. Cobinamide adenyltransferase, EC 2.5.1.17
   ATP + Cobinamide + H+ <-> Adenosyl cobinamide + Inorganic triphosphate  (cytosol)
   Genes: c1735

103. Adenosyl cobinamide kinase
   Adenosyl cobinamide + ATP -> Adenosyl cobinamide phosphate + ADP + H+  (cytosol)
   Genes: c2479

104. Adenosyl cobinamide phosphate guanyltransferase
   Adenosyl cobinamide phosphate + GTP + H+ -> Adenosine-GDP-cobinamide + Diphosphate  (cytosol)
   Genes: c2479

105. nicotinic acid mononucleotide pyrophosphorylase, EC 2.4.2.11
   ATP + H2O + Nicotinate + 5-Phospho-alpha-D-ribose 1-diphosphate -> ADP + Nicotinate D-ribonucleotide + Phosphate + Diphosphate  (cytosol)
   Genes: c1073

106. L-aspartate oxidase
   L-Aspartate + Menaquinone 8 -> H+ + Iminoaspartate + Menaquinol 8  (cytosol)
   Genes: c3098

107. L-aspartate oxidase
   L-Aspartate + Fumarate -> H+ + Iminoaspartate + Succinate  (cytosol)
   Genes: c3098

108. L-aspartate oxidase
   L-Aspartate + O2 -> Hydrogen peroxide + H+ + Iminoaspartate  (cytosol)
   Genes: c3098

109. Biotin sulfoxide reductase
   d-biotin d-sulfoxide + H+ + Nicotinamide adenine dinucleotide - reduced -> Biotin + H2O + Nicotinamide adenine dinucleotide  (cytosol)
   Genes: c4369

110. Biotin sulfoxide reductase
   d-biotin d-sulfoxide + H+ + Nicotinamide adenine dinucleotide phosphate - reduced -> Biotin + H2O + Nicotinamide adenine dinucleotide phosphate  (cytosol)
   Genes: c4369

111. 6-carboxyhexanoate-CoA ligase
   ATP + Coenzyme A + Unnamed5 -> AMP + Pimeloyl-CoA + Diphosphate  (cytosol)
   Genes: c4189

112. Chorismate pyruvate lyase
   chorismate -> 4-Hydroxybenzoate + Pyruvate  (cytosol)
   Genes: c5009

113. 3,4-Dihydroxy-2-butanone-4-phosphate synthase
   D-Ribulose 5-phosphate -> 3,4-dihydroxy-2-butanone 4-phosphate + Formate + H+  (cytosol)
   Genes: c3795

114. riboflavin synthase, EC 2.5.1.9
   4-(1-D-Ribitylamino)-5-aminouracil + 3,4-dihydroxy-2-butanone 4-phosphate -> 6,7-Dimethyl-8-(1-D-ribityl)lumazine + 2 H2O + Phosphate  (cytosol)
   Genes: c2056

115. riboflavin synthase, EC 2.5.1.9
   2 6,7-Dimethyl-8-(1-D-ribityl)lumazine -> 4-(1-D-Ribitylamino)-5-aminouracil + Riboflavin  (cytosol)
   Genes: c0525

116. flavin reductase, EC 1.5.1.30
   H+ + Nicotinamide adenine dinucleotide phosphate - reduced + Riboflavin -> Nicotinamide adenine dinucleotide phosphate + Reduced riboflavin  (cytosol)
   Genes: (c3322 and c3323) or (c4791)

117. flavin reductase (NAD), EC 1.5.1.30
   H+ + Nicotinamide adenine dinucleotide - reduced + Riboflavin -> Nicotinamide adenine dinucleotide + Reduced riboflavin  (cytosol)
   Genes: c4791

118. riboflavin kinase, EC 2.7.1.26
   ATP + Riboflavin -> ADP + FMN + H+  (cytosol)
   Genes: c0029

119. FMN adenylyltransferase, EC 2.7.7.2
   ATP + FMN + H+ -> Flavin adenine dinucleotide oxidized + Diphosphate  (cytosol)
   Genes: c0029

120. FMN reductase
   FMN + H+ + Nicotinamide adenine dinucleotide - reduced -> Reduced FMN + Nicotinamide adenine dinucleotide  (cytosol)
   Genes: (c1080) or (c4791)

121. FMN reductase
   FMN + H+ + Nicotinamide adenine dinucleotide phosphate - reduced -> Reduced FMN + Nicotinamide adenine dinucleotide phosphate  (cytosol)
   Genes: (c1080) or (c3322 and c3323) or (c4791)

122. 2,3-dihydroxybenzoylserine hydrolase
   2,3-dihydroxybenzoylserine + H2O -> 2,3-Dihydroxybenzoate + L-Serine  (cytosol)
   Genes: NONE

123. 2,3-dihydro-2,3-dihydroxybenzoate dehydrogenase, EC 1.3.1.28
   2,3-Dihydro-2,3-dihydroxybenzoate + Nicotinamide adenine dinucleotide <-> 2,3-Dihydroxybenzoate + H+ + Nicotinamide adenine dinucleotide - reduced  (cytosol)
   Genes: c0683

124. 2,3-dihydroxybenzoate adenylate synthase, EC 2.7.7.58
   2,3-Dihydroxybenzoate + ATP + H+ -> (2,3-Dihydroxybenzoyl)adenylate + Diphosphate  (cytosol)
   Genes: c0681

125. enterochelin synthase
   3 (2,3-Dihydroxybenzoyl)adenylate + 3 L-seryl-AMP -> 6 AMP + Enterochelin + 9 H+  (cytosol)
   Genes: c0668

126. (L-seryl)adenylate synthase
   ATP + H+ + L-Serine <-> Diphosphate + L-seryl-AMP  (cytosol)
   Genes: c0673

127. 1-Deoxy-D-xylulose kinase
   ATP + 1-deoxy-D-xylulose -> ADP + 1-deoxy-D-xylulose 5-phosphate + H+  (cytosol)
   Genes: c4384

128. Erythrose 4-phosphate dehydrogenase
   D-Erythrose 4-phosphate + H2O + Nicotinamide adenine dinucleotide <-> 4-Phospho-D-erythronate + 2 H+ + Nicotinamide adenine dinucleotide - reduced  (cytosol)
   Genes: (c3505) or (c4619)

129. Erythronate 4-phosphate (4per) dehydrogenase
   4-Phospho-D-erythronate + Nicotinamide adenine dinucleotide <-> H+ + Nicotinamide adenine dinucleotide - reduced + 2-Oxo-3-hydroxy-4-phosphobutanoate  (cytosol)
   Genes: c2865

130. FAD reductase
   Flavin adenine dinucleotide oxidized + H+ + Nicotinamide adenine dinucleotide - reduced -> Flavin adenine dinucleotide reduced + Nicotinamide adenine dinucleotide  (cytosol)
   Genes: c4791

131. FAD reductase
   Flavin adenine dinucleotide oxidized + H+ + Nicotinamide adenine dinucleotide phosphate - reduced -> Flavin adenine dinucleotide reduced + Nicotinamide adenine dinucleotide phosphate  (cytosol)
   Genes: c3322 and c3323

132. Fe(III) reduction
   Flavin adenine dinucleotide reduced + 2 Fe3+ -> Flavin adenine dinucleotide oxidized + 2 Fe2+ + 2 H+  (cytosol)
   Genes: c4791

133. GDP diphosphokinase
   ATP + GDP -> AMP + H+ + Guanosine 3',5'-bis(diphosphate)  (cytosol)
   Genes: (c3347) or (c4475)

134. guanosine-3',5'-bis(diphosphate) 3'-diphosphatase, EC 3.1.7.2
   H2O + Guanosine 3',5'-bis(diphosphate) -> GDP + Diphosphate  (cytosol)
   Genes: c4475

135. glutathione hydralase (periplasmic)
   Reduced glutathione + H2O -> Cys-Gly + L-Glutamate  (periplasm)
   Genes: c4236

136. GTP cyclohydrolase I, EC 3.5.4.16
   GTP + H2O -> 2-Amino-4-hydroxy-6-(erythro-1,2,3-trihydroxypropyl)dihydropteridine triphosphate + Formate + H+  (cytosol)
   Genes: c2688

137. dihydroneopterin triphosphate 2'-epimerase
   2-Amino-4-hydroxy-6-(erythro-1,2,3-trihydroxypropyl)dihydropteridine triphosphate <-> dihydromonapterin-triphosphate  (cytosol)
   Genes: c2846

138. Dihydroneopterin triphosphate pyrophosphatase
   2-Amino-4-hydroxy-6-(erythro-1,2,3-trihydroxypropyl)dihydropteridine triphosphate + H2O -> Dihydroneopterin monophosphate + H+ + Diphosphate  (cytosol)
   Genes: (c2279) or (c0117)

139. Dihydroneopterin monophosphate dephosphorylase
   Dihydroneopterin monophosphate + H2O -> Dihydroneopterin + Phosphate  (cytosol)
   Genes: NONE

140. dihydroneopterin aldolase
   Dihydroneopterin -> 6-hydroxymethyl dihydropterin + Glycolaldehyde  (cytosol)
   Genes: c3808

141. 6-hydroxymethyl-dihydropterin pyrophosphokinase
   6-hydroxymethyl dihydropterin + ATP -> 6-hydroxymethyl-dihydropterin pyrophosphate + AMP + H+  (cytosol)
   Genes: c0175

142. GTP cyclohydrolase II (25drapp)
   GTP + 3 H2O -> 2,5-Diamino-6-(ribosylamino)-4-(3H)-pyrimidinone 5'-phosphate + Formate + 2 H+ + Diphosphate  (cytosol)
   Genes: c1746

143. diaminohydroxyphosphoribosylaminopryrimidine deaminase (25drapp), EC 3.5.4.26
   2,5-Diamino-6-(ribosylamino)-4-(3H)-pyrimidinone 5'-phosphate + H2O + H+ -> 5-Amino-6-(5'-phosphoribosylamino)uracil + Ammonium  (cytosol)
   Genes: c0524

144. 5-amino-6-(5-phosphoribosylamino)uracil reductase, EC 1.1.1.193
   5-Amino-6-(5'-phosphoribosylamino)uracil + H+ + Nicotinamide adenine dinucleotide phosphate - reduced -> 5-Amino-6-(5'-phosphoribitylamino)uracil + Nicotinamide adenine dinucleotide phosphate  (cytosol)
   Genes: c0524

145. pyrimidine phosphatase
   5-Amino-6-(5'-phosphoribitylamino)uracil + H2O -> 4-(1-D-Ribitylamino)-5-aminouracil + Phosphate  (cytosol)
   Genes: NONE

146. GTP diphosphokinase, EC 2.7.6.5
   ATP + GTP -> AMP + Guanosine 3'-diphosphate 5'-triphosphate + H+  (cytosol)
   Genes: c3347

147. guanosine-5'-triphosphate,3'-diphosphate diphosphatase, EC 3.6.1.40
   Guanosine 3'-diphosphate 5'-triphosphate + H2O -> H+ + Phosphate + Guanosine 3',5'-bis(diphosphate)  (cytosol)
   Genes: c4699

148. hydroxyethylthiazole kinase, EC 2.7.1.50
   4-Methyl-5-(2-hydroxyethyl)-thiazole + ATP -> 4-Methyl-5-(2-phosphoethyl)-thiazole + ADP + H+  (cytosol)
   Genes: c2631

149. hydroxymethylpyrimidine kinase (ATP), EC 2.7.1.49
   4-Amino-5-hydroxymethyl-2-methylpyrimidine + ATP -> 4-Amino-2-methyl-5-phosphomethylpyrimidine + ADP + H+  (cytosol)
   Genes: (c2630) or (c2953)

150. isochorismate synthase, EC 5.4.99.6
   chorismate <-> Isochorismate  (cytosol)
   Genes: c2809

151. isochorismatase, EC 3.3.2.1
   H2O + Isochorismate -> 2,3-Dihydro-2,3-dihydroxybenzoate + Pyruvate  (cytosol)
   Genes: c0682

152. Isochorismate Synthase
   chorismate -> Isochorismate  (cytosol)
   Genes: c0680

153. 3-methyl-2-oxobutanoate hydroxymethyltransferase, EC 2.1.2.11
   3-Methyl-2-oxobutanoate + H2O + 5,10-Methylenetetrahydrofolate -> 2-Dehydropantoate + 5,6,7,8-Tetrahydrofolate  (cytosol)
   Genes: c0165

154. 2-dehydropantoate 2-reductase, EC 1.1.1.169
   2-Dehydropantoate + H+ + Nicotinamide adenine dinucleotide phosphate - reduced -> Nicotinamide adenine dinucleotide phosphate + (R)-Pantoate  (cytosol)
   Genes: (c0536) or (c4696)

155. NAD diphosphatase, EC 3.6.1.22
   H2O + Nicotinamide adenine dinucleotide -> AMP + 2 H+ + NMN  (cytosol)
   Genes: (c2945) or (c4953)

156. nicotinamide-nucleotide adenylyltransferase, EC 2.7.7.1
   ATP + H+ + NMN -> Nicotinamide adenine dinucleotide + Diphosphate  (cytosol)
   Genes: (c0730) or (c5475)

157. nicotinamide-nucleotide amidase, EC 3.5.1.42
   H2O + NMN -> Ammonium + Nicotinate D-ribonucleotide  (cytosol)
   Genes: NONE

158. NMN nucleosidase, EC 3.2.2.14
   H2O + NMN -> H+ + Nicotinamide + alpha-D-Ribose 5-phosphate  (cytosol)
   Genes: NONE

159. nicotinamidase, EC 3.5.1.19
   H2O + Nicotinamide -> Nicotinate + Ammonium  (cytosol)
   Genes: c2172

160. NAD kinase, EC 2.7.1.23
   ATP + Nicotinamide adenine dinucleotide -> ADP + H+ + Nicotinamide adenine dinucleotide phosphate  (cytosol)
   Genes: c3137

161. NAD nucleosidase, EC 3.2.2.5
   H2O + Nicotinamide adenine dinucleotide -> ADPribose + H+ + Nicotinamide  (cytosol)
   Genes: NONE

162. NADP phosphatase
   H2O + Nicotinamide adenine dinucleotide phosphate -> Nicotinamide adenine dinucleotide + Phosphate  (cytosol)
   Genes: NONE

163. NAD synthase (nh3), EC 6.3.1.5
   ATP + Deamino-NAD+ + Ammonium -> AMP + H+ + Nicotinamide adenine dinucleotide + Diphosphate  (cytosol)
   Genes: c2139

164. thiamine kinase, EC 2.7.1.89
   ATP + Thiamin -> ADP + H+ + Thiamin monophosphate  (cytosol)
   Genes: c1379

Genes: c0562, c1513, c0005, c0195, c2479, c3087, c4268, NONE, c2217, c4135, c2478, c1003, c3073, c0853, c4782, c4951, c0856, c0524, c0160, c3098, c4369, c0855, c1735, c2984, c1666, c4189, c5009, c2970, c4816, c3795, c0858, c1984, c0683, c0681, c0058, c1998, c2860, c4883, c3808, c3933, c2846, c0532, c0033, c2774, c2279, c0117, c0123, c0536, c4696, c0531, c4384, c3505, c4619, c0668, c4791, c3322, c3323, c0465, c0595, c0029, c1080, c0189, c3347, c4475, c3245, c1668, c2936, c2106, c4299, c4236, c3533, c2688, c1746, c4699, c5010, c0539, c2631, c4724, c2630, c2953, c0175, c2809, c0680, c0682, c3467, c3037, c3313, c3314, c0165, c2945, c4953, c3137, c2139, c1073, c0730, c5475, c2172, c2477, c0128, c2805, c3945, c1045, c0748, c3489, c4790, c2855, c4784, c2808, c2030, c0065, c3088, c2865, c4933, c0477, c4463, c4797, c4458, c2028, c0843, c0825, c2056, c0525, c0729, c0673, c2689, c0464, c4144, c2803, c2804, c0534, c3056, c4946, c4947, c4948, c4949, c1379, c0528, c4950, c0701, c0211, c4722, c4723, c4954

Subsystem: Cofactor and Prosthetic Group Biosynthesis